Organism: Saccharomyces cerevisiae
Category: Metabolic

## Summary
The biosynthesis of cardiolipin (CL) begins in the endoplasmic reticulum. Glycerone phosphate interacts with an NADPH resulting in the release of NADP and glycerol 3-phosphate. Glycerol 3-phosphate reacts with glycerol-3-phosphate O-acyltransferase resulting in the release of 1-acyl-sn-glycerol 3-phosphate (lysophosphatidic acid or LysoPA). The resulting compound reacts with an acyl-CoA via lysophosphatidate acyltransferase, resulting in the release of a phosphatidic acid (PA or 1,2-diacyl-sn-glycerol 3-phosphate). Phosphatidic acid is transported to the mitochondrial outer membrane. Once in, it gets transported into the mitochondrial inner membrane. The phosphatidic acid reacts with cytidine triphosphate through a phosphatidate cytidyltransferase resulting in the release of a CDP-diacylglycerol (CDP-DG). The resulting compound reacts with a glycerol 3-phosphate through a CDP-diacylglycerol-glycerol-3-phosphate 3-phosphatidyltransferase resulting in the release of cytidine monophosphate and phosphatidylglycerophosphate (PGP). PGP reacts with phosphatidylglycerophosphatase GEP4 resulting in the release of phosphatidylglycerol (PG). PG reacts with a CDP-DG through a cardiolipin synthase resulting in the release of CL and cytidine monophosphate. Cardiolipin remodelling begins with the removal of an acyl chain to form 1-monolysocardiolipin (1-MLCL) via the lipase Cld1p. This is followed by the enzyme Taz1p transferring an acyl chain from a phospholipid (e.g. phosphatidylcholine) to reform cardiolipin.

## Proteins
Glycerol-3-phosphate O-acyltransferase 2 (GPT2, P36148); Glycerol-3-phosphate O-acyltransferase 1 (SCT1, P32784); acyl-CoA:lyso-phospholipid acyltransferase (ALE1, Q08548); Probable 1-acyl-sn-glycerol-3-phosphate acyltransferase (SLC1, P33333); Lipase 4 (TGL4, P36165); Lysophosphatidic acid:oleoyl-CoA acyltransferase 1 (LOA1, Q06508); Lipase 5 (TGL5, Q12043); CDP-diacylglycerol--glycerol-3-phosphate 3-phosphatidyltransferase (PGS1, P25578); Phosphatidate cytidylyltransferase, mitochondrial (TAM41, P53230); Phosphatidylglycerophosphatase GEP4, mitochondrial (GEP4, P38812); Protein UPS1, mitochondrial (UPS1, Q05776); Mitochondrial distribution and morphology protein 34 (MDM34, P53083); Phosphatidate cytidylyltransferase (CDS1, P38221); Mitochondrial distribution and morphology protein 35 (MDM35, O60200); Maintenance of mitochondrial morphology protein 1 (MMM1, P41800); Mitochondrial distribution and morphology protein 10 (MDM10, P18409); Mitochondrial distribution and morphology protein 12 (MDM12, Q92328); Cardiolipin synthase (CMP-forming) (CRD1, Q07560); lipase Cldp1 (CENPK1137D_3078, N1P9W4); transacylase Taz1p (CENPK1137D_1833, N1NWI7)

## Metabolites
(2E)-Hexadecenoyl-CoA; 1-MLCL(0:0/15:0/15:0/15:1(9Z)); 1-palmitoylglycerol 3-phosphate; 2-MLCL(15:0/15:0/15:1(9Z)/0:0); CDP-DG(15:0/15:0); CDP-DG(15:1(9Z)/27:0); CL(15:0/15:0/15:1(9Z)/27:0); Coenzyme A; Cytidine monophosphate; Cytidine triphosphate; Glycerol 3-phosphate; Glycerone phosphate; Hydrogen Ion; NADP; NADPH; PA(15:0/15:0); PG(15:0/15:0); PGP(15:0/15:0); Palmityl-CoA; Phosphate; Pyrophosphate; Water

## Reactions and transport
1. Hydrogen Ion + Glycerone phosphate + NADPH => NADP + Glycerol 3-phosphate
2. (2E)-Hexadecenoyl-CoA + Glycerol 3-phosphate => Coenzyme A + 1-palmitoylglycerol 3-phosphate; catalyst: Glycerol-3-phosphate O-acyltransferase (GPT2, SCT1)
3. Palmityl-CoA + 1-palmitoylglycerol 3-phosphate => Coenzyme A + PA(15:0/15:0); catalyst: oleoyl-CoA: lysophosphatidate acyltransferase (LOA1, ALE1, TGL4, SLC1, TGL5)
4. Transport: PA(15:0/15:0) [Mitochondrial Outer Membrane] => PA(15:0/15:0) [Inner Membrane]; transporter: Ups1/Mdm35p heterodimer (UPS1, MDM35)
5. Transport: PA(15:0/15:0) [Endoplasmic Reticulum] => PA(15:0/15:0) [Mitochondrial Outer Membrane]; transporter: ERMES COMPLEX (MMM1, MDM12, MDM10, MDM34)
6. Cytidine triphosphate + Hydrogen Ion + PA(15:0/15:0) => CDP-DG(15:0/15:0) + Pyrophosphate; catalyst: Phosphatidate cytidylyltransferase (CDS1, TAM41); EC 2.7.7.41
7. CDP-DG(15:0/15:0) + Glycerol 3-phosphate => Cytidine monophosphate + PGP(15:0/15:0) + Hydrogen Ion; catalyst: CDP-diacylglycerol--glycerol-3-phosphate 3-phosphatidyltransferase (PGS1); EC 2.7.8.5
8. Water + PGP(15:0/15:0) => PG(15:0/15:0) + Phosphate; catalyst: Phosphatidylglycerophosphatase GEP4, mitochondrial (GEP4); EC 3.1.3.27
9. PG(15:0/15:0) + CDP-DG(15:1(9Z)/27:0) => Cytidine monophosphate + CL(15:0/15:0/15:1(9Z)/27:0) + Hydrogen Ion; catalyst: Cardiolipin synthase (CMP-forming) (CRD1); EC 2.7.8.41
10. CL(15:0/15:0/15:1(9Z)/27:0) => CL(15:0/15:0/15:1(9Z)/27:0) (the change is not specified)
11. CL(15:0/15:0/15:1(9Z)/27:0) => 1-MLCL(0:0/15:0/15:0/15:1(9Z)); catalyst: lipase Cldp1 (CENPK1137D_3078)
12. 1-MLCL(0:0/15:0/15:0/15:1(9Z)) => 2-MLCL(15:0/15:0/15:1(9Z)/0:0)
13. 2-MLCL(15:0/15:0/15:1(9Z)/0:0) => 2-MLCL(15:0/15:0/15:1(9Z)/0:0) (the change is not specified)
14. 2-MLCL(15:0/15:0/15:1(9Z)/0:0) => CL(15:0/15:0/15:1(9Z)/27:0); catalyst: transacylase Taz1p (CENPK1137D_1833)

Pathway: Cardiolipin Biosynthesis CL(15:0/15:0/15:1(9Z)/27:0) (SMP0010541, PW011399)